Path2Models BMID000000141873: Carbon fixation in photosynthetic organisms
Organism: Staphylococcus aureus subsp. aureus M013
15 reactions and 16 genes.
The model assigns no subsystems; reactions are grouped by the KEGG pathway of their KEGG reaction, so a group may be only a fragment of its pathway. Arrows are two-way because the pipeline did not curate directions.

1. D-fructose-1,6-bisphosphate D-glyceraldehyde-3-phosphate-lyase (glycerone-phosphate-forming) (MNXR2184_i), EC 4.1.2.13
   D-fructofuranose 1,6-bisphosphate(4-) <=> D-glyceraldehyde 3-phosphate + glycerone phosphate  (intracellular)
   Genes: M013TW_2084 or M013TW_2584
   KEGG R01068, R01070

2. D-glyceraldehyde-3-phosphate:NAD+ oxidoreductase (phosphorylating) (MNXR2549_i), EC 1.2.1.12, 1.2.1.13, 1.2.1.59
   H(+) + NADH(2-) + 3-phosphonato-D-glyceroyl phosphate(4-) <=> D-glyceraldehyde 3-phosphate + NAD(+) + phosphate  (intracellular)
   Genes: M013TW_0763 or M013TW_1700
   KEGG R01061

3. D-glyceraldehyde-3-phosphate aldose-ketose-isomerase (MNXR5115_i), EC 5.3.1.1
   glycerone phosphate <=> D-glyceraldehyde 3-phosphate  (intracellular)
   Genes: M013TW_0765
   KEGG R01015

4. Sedoheptulose-7-phosphate:D-glyceraldehyde-3-phosphate glycolaldehyde transferase (MNXR56324_i), EC 2.2.1.1
   sedoheptulose 7-phosphate(2-) + D-glyceraldehyde 3-phosphate <=> D-xylulose 5-phosphate(2-) + D-ribose 5-phosphate  (intracellular)
   Genes: M013TW_1290
   KEGG R01641

5. D-ribose-5-phosphate aldose-ketose-isomerase (MNXR55894_i), EC 5.3.1.20, 5.3.1.6
   D-ribulose 5-phosphate(2-) <=> D-ribose 5-phosphate  (intracellular)
   Genes: M013TW_2293
   KEGG R01056

6. D-Ribulose-5-phosphate 3-epimerase (MNXR4653_i), EC 5.1.3.1
   D-xylulose 5-phosphate(2-) <=> D-ribulose 5-phosphate(2-)  (intracellular)
   Genes: M013TW_1160
   KEGG R01529

7. D-Fructose 6-phosphate:D-glyceraldehyde-3-phosphate glycolaldehyde transferase (MNXR35646_i), EC 2.2.1.1
   D-xylulose 5-phosphate(2-) + D-erythrose 4-phosphate(2-) <=> D-glyceraldehyde 3-phosphate + beta-D-fructofuranose 6-phosphate(2-)  (intracellular)
   Genes: M013TW_1290
   KEGG R01067, R01830

8. D-glyceraldehyde-3-phosphate:NADP+ oxidoreductase (phosphorylating) (MNXR2550_i), EC 1.2.1.13, 1.2.1.59
   H(+) + 3-phosphonato-D-glyceroyl phosphate(4-) + NADPH <=> NADP(+) + D-glyceraldehyde 3-phosphate + phosphate  (intracellular)
   Genes: M013TW_0763 or M013TW_1700
   KEGG R01063

9. D-Fructose-1,6-bisphosphate 1-phosphohydrolase (MNXR39683_i), EC 3.1.3.11
   H2O + D-fructofuranose 1,6-bisphosphate(4-) <=> beta-D-fructofuranose 6-phosphate(2-) + phosphate  (intracellular)
   Genes: M013TW_2487 or M013TW_1711
   KEGG R00762, R04780

10. (S)-malate:NAD+ oxidoreductase (decarboxylating) (MNXR3470_i), EC 1.1.1.38, 1.1.1.39, 1.1.1.40, 4.1.1.3
   NAD(+) + (S)-malate <=> NADH(2-) + CO(2) + pyruvate  (intracellular)
   Genes: M013TW_0759 or M013TW_1714
   KEGG R00214

11. ATP:oxaloacetate carboxy-lyase (transphosphorylating;phosphoenolpyruvate-forming) (MNXR4383_i), EC 4.1.1.49
   CO(2) + ADP + phosphoenolpyruvate <=> ATP + oxaloacetate  (intracellular)
   Genes: M013TW_1801
   KEGG R00341

12. phosphate:oxaloacetate carboxy-lyase (adding phosphate;phosphoenolpyruvate-forming) (MNXR4381_i), EC 4.1.1.31
   H(+) + oxaloacetate + phosphate <=> CO(2) + H2O + phosphoenolpyruvate  (intracellular)
   Genes: M013TW_1801
   KEGG R00345

13. L-Alanine:2-oxoglutarate aminotransferase (MNXR32635_i), EC 2.6.1.2
   pyruvate + L-glutamate <=> 2-oxoglutarate + L-alanine zwitterion  (intracellular)
   Genes: M013TW_1386 or M013TW_1722
   KEGG R00258

14. Sedoheptulose 1,7-bisphosphate D-glyceraldehyde-3-phosphate-lyase (MNXR2186_i), EC 4.1.2.-, 4.1.2.13
   D-erythrose 4-phosphate(2-) + glycerone phosphate <=> sedoheptulose 1,7-bisphosphate(4-)  (intracellular)
   Genes: M013TW_2084 or M013TW_2584
   KEGG R01829

15. ATP:3-phospho-D-glycerate 1-phosphotransferase (MNXR4189_i), EC 2.7.2.3
   3-phosphonato-D-glyceroyl phosphate(4-) + ADP <=> 3-phospho-D-glycerate + ATP  (intracellular)
   Genes: M013TW_0764
   KEGG R01512

Genes: M013TW_2084, M013TW_2584, M013TW_0763, M013TW_1700, M013TW_0765, M013TW_2487, M013TW_1711, M013TW_0764, M013TW_1801, M013TW_1290, M013TW_2293, M013TW_1160, M013TW_0759, M013TW_1714, M013TW_1386, M013TW_1722